Glycerolipid metabolism in Gardnerella vaginalis
Subsystem of 2702.473 (emmamglass/bacterialvaginosis_interactions), a genome-scale metabolic model of Gardnerella vaginalis. It holds 5 reactions and 7 genes.
The model file names no subsystems; reactions are grouped by the subsystem or pathway that their identifiers have in BiGG, VMH, KEGG or MetaCyc, so a group may be only a fragment of its pathway.
The model names genes by KEGG entries, such as ccn:H924_12100. These are probably homologs, not this organism's own genes.

- Triglyceride + CoA <=> 1,2-Diacyl-sn-glycerol + Acyl-CoA in the cytosol. Acyl-Coa:1,2-Diacyl-Sn-Glycerol O-Acyltransferase (EC 2.3.1.20), encoded by ccn:H924_12100.
- ATP + 1,2-Diacyl-sn-glycerol <=> 1,2-diacyl-sn-glycerol 3-phosphate + ADP + H+ in the cytosol. ATP:1,2-diacylglycerol 3-phosphotransferase (EC 2.7.1.107), encoded by bado:BBMN23_0398 or apr:Apre_0330.
- Diglucosyl-diacylglycerol + Phosphatidylglycerol <=> Glycerophosphoglycoglycerolipid + 1,2-Diacyl-sn-glycerol in the cytosol. Phosphatidylglycerol:Membrane-Derived-Oligosaccharide-D-Glucose Glycerophosphotransferase (EC 2.7.8.20), encoded by ctc:CTC_01943.
- UDP-glucose + 1,2-Diacyl-sn-glycerol <=> Glcbeta1->3acyl2Gro + UDP in the cytosol. UDPglucose:1,2-diacylglycerol 3-D-glucosyltransferase (EC 2.4.1.157, 2.4.1.336), encoded by gva:HMPREF0424_1138.
- Glycerol-3-phosphate + H2O => Glycerol + Phosphate in the cytosol. Sn-Glycerol-3-Phosphate Phosphohydrolase (EC 3.1.3.21), encoded by gva:HMPREF0424_0678 or gom:D7316_01316.

Genes: ccn:H924_12100, gva:HMPREF0424_0678, gom:D7316_01316, bado:BBMN23_0398, apr:Apre_0330, ctc:CTC_01943, gva:HMPREF0424_1138